Naphthalene degradation in Liquorilactobacillus uvarum DSM 19971
Subsystem of Lactobacillus uvarum DSM 19971 (Tjmoutinho/Lactobacillus), a genome-scale metabolic model of Liquorilactobacillus uvarum DSM 19971. It holds 7 reactions and 3 genes.
The model file names no subsystems; reactions are grouped by the subsystem or pathway that their identifiers have in BiGG, VMH, KEGG or MetaCyc, so a group may be only a fragment of its pathway.

1. rxn04723, EC 1.2.1.-
   H2O + NAD + 3-Methylsalicylaldehyde <-> NADH + 2 H+ + 3-Methylsalicylate  (cytosol)
   Genes: 1423812_._3_._peg_._1328 or 1423812_._3_._peg_._2632

2. (2-naphthyl)methanol:NAD+ oxidoreductase, EC 1.1.1.1
   NAD + (2-Naphthyl)methanol <-> NADH + H+ + 2-Naphthaldehyde  (cytosol)
   Genes: 1423812_._3_._peg_._732

3. rxn04737, EC 1.2.1.-
   H2O + NAD + 2-Naphthaldehyde <-> NADH + 2 H+ + 2-Naphthoic acid  (cytosol)
   Genes: 1423812_._3_._peg_._1328 or 1423812_._3_._peg_._2632

4. salicylaldehyde:NAD+ oxidoreductase, EC 1.2.1.-, 1.2.1.65
   H2O + NAD + Salicylaldehyde <-> NADH + 2 H+ + SALC  (cytosol)
   Genes: 1423812_._3_._peg_._1328 or 1423812_._3_._peg_._2632

5. 1-hydroxymethylnaphthalene:NAD+ oxidoreductase, EC 1.1.1.1
   NAD + 1-Naphthalenemethanol <-> NADH + H+ + 1-Naphthaldehyde  (cytosol)
   Genes: 1423812_._3_._peg_._732

6. rxn04727, EC 1.2.1.-
   H2O + NAD + 1-Naphthaldehyde <-> NADH + 2 H+ + 1-Naphthoic acid  (cytosol)
   Genes: 1423812_._3_._peg_._1328 or 1423812_._3_._peg_._2632

7. rxn04744, EC 1.2.1.-
   H2O + NAD + 4-Hydroxymethylsalicylaldehyde <-> NADH + 2 H+ + 4-Hydroxymethylsalicylate  (cytosol)
   Genes: 1423812_._3_._peg_._1328 or 1423812_._3_._peg_._2632

Genes: 1423812_._3_._peg_._1328, 1423812_._3_._peg_._2632, 1423812_._3_._peg_._732